Transport in an organism or community that the file does not name (part 1 of 2)
Subsystem of SRR9220187.asm1 (Gibbons-Lab/2021_microbiome_course_data), a genome-scale metabolic model of an organism or community that the file does not name. It holds 210 reactions and 199 genes.
The model file names no subsystems; reactions are grouped by the subsystem or pathway that their identifiers have in BiGG, VMH, KEGG or MetaCyc, so a group may be only a fragment of its pathway.

1. 2 hydroxy 3 methylbutanoate transport (2H3MBt)
   2 hydroxy 3 methyl butanoate [cytosol] + H+ [cytosol] → 2 hydroxy 3 methyl butanoate [extracellular space] + H+ [extracellular space]

2. 2 hydroxy 3 methylpentanoate transport (2H3MPt)
   2 hydroxy 3 methyl pentanoate [cytosol] + H+ [cytosol] → 2 hydroxy 3 methyl pentanoate [extracellular space] + H+ [extracellular space]

3. 2  hydroxymethyl phenol transport inout via proton symport (2HXMPt6)
   2 Hydroxymethyl phenol [extracellular space] + H+ [extracellular space] ⇌ 2 Hydroxymethyl phenol [cytosol] + H+ [cytosol]

4. 2 Phosphoglycolate transport inout via proton symport (2PGLYCt6)
   2-Phosphoglycolate [extracellular space] + H+ [extracellular space] ⇌ 2-Phosphoglycolate [cytosol] + H+ [cytosol]

5. 3 methylbutanoic acid transport H symport (3MBAt6)
   3 methylbutanoic acid [cytosol] + H+ [cytosol] ⇌ 3 methylbutanoic acid [extracellular space] + H+ [extracellular space]

6. MNXR68734 (4HBAt)
   4-Hydroxy-benzyl alcohol [extracellular space] ⇌ 4-Hydroxy-benzyl alcohol [cytosol]

7. Trans-4-Hydroxy-L-proline transport (transport mechanism unknown - evidence from biolog data) (4HPRO_LT_Et)
   Trans 4 Hydroxy L proline [extracellular space] ⇌ Trans 4 Hydroxy L proline [cytosol]

8. Acetoacetate transport (transport mechanism unknown - evidence from biolog data) (ACAC_Et)
   Acetoacetate [extracellular space] ⇌ Acetoacetate [cytosol]

9. N-Acetyl-D-glucosamine transport via PEP:Pyr PTS (ACGApts)
   N-Acetyl-D-glucosamine [extracellular space] + Phosphoenolpyruvate [cytosol] → N-Acetyl-D-glucosamine 6-phosphate [cytosol] + Pyruvate [cytosol]
   Genes: k141_32_14 or (k141_4_52 and k141_4_53) or (k141_102_43 and k141_4_52 and k141_4_53) or (k141_102_43 and k141_110_16 and k141_4_52 and k141_4_53)

10. Galactose transport via PTS (GALpts)
   D-Galactose [extracellular space] + Phosphoenolpyruvate [cytosol] ⇌ D-Galactose 6-phosphate [cytosol] + Pyruvate [cytosol]
   Genes: k141_12_18 and k141_4_52 and k141_4_53

11. Lactose transport via PEP:Pyr PTS (LACpts)
   Lactose [extracellular space] + Phosphoenolpyruvate [cytosol] ⇌ Lactose-6-phosphate [cytosol] + Pyruvate [cytosol]
   Genes: k141_12_18

12. Adenosine transport in via proton symport (ADNt2)
   Adenosine [extracellular space] + H+ [extracellular space] → Adenosine [cytosol] + H+ [cytosol]
   Genes: k141_154_32

13. Dipeptide transport via ABC system ala-gln (ALAGLNtr)
   Ala-Gln [extracellular space] + ATP [cytosol] + H2O [cytosol] → ADP [cytosol] + Ala-Gln [cytosol] + H+ [cytosol] + Phosphate [cytosol]
   Genes: k141_50_25

14. Dipeptide transport via ABC system ala-gly (ALAGLYtr)
   L-alanylglycine [extracellular space] + ATP [cytosol] + H2O [cytosol] → ADP [cytosol] + L-alanylglycine [cytosol] + H+ [cytosol] + Phosphate [cytosol]
   Genes: k141_50_25

15. Dipeptide transport via ABC system ala-his (ALAHIStr)
   Ala-His [extracellular space] + ATP [cytosol] + H2O [cytosol] → ADP [cytosol] + Ala-His [cytosol] + H+ [cytosol] + Phosphate [cytosol]
   Genes: k141_50_25

16. Dipeptide transport via ABC system ala-leu (ALALEUt)
   Ala-Leu [extracellular space] + ATP [cytosol] + H2O [cytosol] → ADP [cytosol] + Ala-Leu [cytosol] + H+ [cytosol] + Phosphate [cytosol]
   Genes: k141_50_25

17. Dipeptide transport via ABC system ala-thr (ALATHRtr)
   Ala-L-Thr-L [extracellular space] + ATP [cytosol] + H2O [cytosol] → ADP [cytosol] + Ala-L-Thr-L [cytosol] + H+ [cytosol] + Phosphate [cytosol]
   Genes: k141_50_25

18. L-alanine transport via ABC system (ALAabc)
   L-Alanine [extracellular space] + ATP [cytosol] + H2O [cytosol] → ADP [cytosol] + L-Alanine [cytosol] + H+ [cytosol] + Phosphate [cytosol]
   Genes: k141_151_23 or k141_151_24 or k141_164_14 or k141_4_33 or k141_4_34 or (k141_20_4 and k141_20_5 and k141_20_6 and k141_20_7)

19. Arbutin transport via PEPPyr PTS (ARBTpts)
   Arbutin [extracellular space] + Phosphoenolpyruvate [cytosol] → Arbutin 6-phosphate [cytosol] + Pyruvate [cytosol]
   Genes: (k141_4_52 and k141_4_53) or (k141_4_52 and k141_52_54) or (k141_32_14 and k141_4_52 and k141_4_53)

20. L-arabinose transport via ABC system (ARBabc), EC 3.6.3.17
   L-Arabinose [extracellular space] + ATP [cytosol] + H2O [cytosol] → ADP [cytosol] + L-Arabinose [cytosol] + H+ [cytosol] + Phosphate [cytosol]
   Genes: k141_20_25 and k141_38_39

21. L-arabinose transport via proton symport (ARBt2r)
   L-Arabinose [extracellular space] + H+ [extracellular space] → L-Arabinose [cytosol] + H+ [cytosol]
   Genes: k141_25_54 or k141_77_24

22. Arginineornithine antiporter (ARGORNt3)
   L-Arginine [extracellular space] + L Ornithine [cytosol] ⇌ L-Arginine [cytosol] + L Ornithine [extracellular space]
   Genes: k141_32_57

23. L-ascorbate transport via PEP:Pyr PTS (ASCBpts)
   L-Ascorbate [extracellular space] + Phosphoenolpyruvate [cytosol] → L-ascorbate-6-phosphate [cytosol] + Pyruvate [cytosol]
   Genes: k141_120_2 and k141_4_52 and k141_4_53

24. L-aspartate transport via ABC system (ASPabc), EC 3.6.3.21
   L-Aspartate [extracellular space] + ATP [cytosol] + H2O [cytosol] → ADP [cytosol] + L-Aspartate [cytosol] + H+ [cytosol] + Phosphate [cytosol]
   Genes: k141_151_23 or k141_151_24 or k141_164_14 or k141_4_33 or k141_4_34 or (k141_164_13 and k141_164_14) or (k141_50_15 and k141_50_16 and k141_50_18)

25. L aspartate reversible transport via proton symport (ASPt2r)
   L-Aspartate [extracellular space] + H+ [extracellular space] → L-Aspartate [cytosol] + H+ [cytosol]
   Genes: k141_64_3

26. Beta Alanine transport in via proton symport (BALAt2r)
   Beta-Alanine [extracellular space] + H+ [extracellular space] → Beta-Alanine [cytosol] + H+ [cytosol]
   Genes: k141_32_46

27. Biotin ABC transporter (BTNt)
   ATP [cytosol] + Biotin [extracellular space] + H2O [cytosol] → ADP [cytosol] + Biotin [cytosol] + H+ [cytosol] + Phosphate [cytosol]
   Genes: k141_144_30 and k141_144_31 and k141_144_32

28. Cadmium transport out via ABC system (CD2abc1), EC 3.6.3.3, 3.6.3.46
   ATP [cytosol] + Cadmium [cytosol] + H2O [cytosol] → ADP [cytosol] + Cadmium [extracellular space] + H+ [cytosol] + Phosphate [cytosol]
   Genes: k141_126_27 or k141_185_5 or k141_3_25

29. Cellobiose transport via ATP transporter (CELLBabc)
   ATP [cytosol] + Cellobiose [extracellular space] + H2O [cytosol] → ADP [cytosol] + Cellobiose [cytosol] + H+ [cytosol] + Phosphate [cytosol]
   Genes: k141_178_3

30. Choline sulfate transport in via ABC system (CHOLSabc_1)
   ATP [cytosol] + Choline sulfate [extracellular space] + H2O [cytosol] → ADP [cytosol] + Choline sulfate [cytosol] + H+ [cytosol] + Phosphate [cytosol]
   Genes: k141_102_1 and k141_102_2 and k141_102_3 and k141_102_4

31. COAt
   CoA [extracellular space] ⇌ CoA [cytosol]

32. L-carnitine transport via ABC system (CRNabc)
   ATP [cytosol] + L-Carnitine [extracellular space] + H2O [cytosol] → ADP [cytosol] + L-Carnitine [cytosol] + H+ [cytosol] + Phosphate [cytosol]
   Genes: (k141_102_4 and k141_180_18) or (k141_102_1 and k141_102_2 and k141_102_3 and k141_102_4)

33. L-cysteine transport via ABC system (CYSabc), EC 3.6.3.21
   ATP [cytosol] + L-Cysteine [extracellular space] + H2O [cytosol] → ADP [cytosol] + L-Cysteine [cytosol] + H+ [cytosol] + Phosphate [cytosol]
   Genes: k141_151_23 or k141_151_24 or k141_164_14 or k141_4_33 or k141_4_34 or (k141_151_25 and k141_164_14 and k141_4_34)

34. Cytidine transport in via proton symport (CYTDt2)
   Cytidine [extracellular space] + H+ [extracellular space] → Cytidine [cytosol] + H+ [cytosol]
   Genes: k141_154_32

35. Major Facilitator(MFS) TCDB:2.A.1.14.6 (Clt)
   Chloride [extracellular space] ⇌ Chloride [cytosol]
   Genes: k141_128_18

36. D-alanine transport via proton symport (DALAt2r)
   D-Alanine [extracellular space] + H+ [extracellular space] → D-Alanine [cytosol] + H+ [cytosol]
   Genes: k141_1_16 or k141_38_3 or k141_43_19

37. Dodecanoate transport via proton symport (DDCAt2pp)
   Dodecanoate (n-C12:0) [periplasm] + H+ [periplasm] → Dodecanoate (n-C12:0) [cytosol] + H+ [cytosol]

38. Dextrin transport in via proton symport (DEXTRINt2)
   Dextrin [extracellular space] + H+ [extracellular space] → Dextrin [cytosol] + H+ [cytosol]

39. Dihydroxyacetone transport via facilitated diffusion (DHAt)
   Dihydroxyacetone [extracellular space] ⇌ Dihydroxyacetone [cytosol]
   Genes: k141_65_4

40. Dipeptide transport via ABC system  ala asp (DIPEPabc1)
   Ala L asp L [extracellular space] + ATP [cytosol] + H2O [cytosol] → ADP [cytosol] + Ala L asp L [cytosol] + H+ [cytosol] + Phosphate [cytosol]
   Genes: k141_50_25 or (k141_102_49 and k141_102_51 and k141_102_52 and k141_102_53)

41. Dipeptide transport via ABC system  gly glu (DIPEPabc10)
   ATP [cytosol] + Gly glu L [extracellular space] + H2O [cytosol] → ADP [cytosol] + Gly glu L [cytosol] + H+ [cytosol] + Phosphate [cytosol]
   Genes: k141_50_25 or (k141_102_49 and k141_102_51 and k141_102_52 and k141_102_53)

42. Dipeptide transport via ABC system  met ala (DIPEPabc12)
   ATP [cytosol] + H2O [cytosol] + Met L ala L C8H16N2O3S [extracellular space] → ADP [cytosol] + H+ [cytosol] + Met L ala L C8H16N2O3S [cytosol] + Phosphate [cytosol]
   Genes: k141_50_25 or (k141_102_49 and k141_102_51 and k141_102_52 and k141_102_53)

43. Dipeptide transport via ABC system  gly asp (DIPEPabc13)
   ATP [cytosol] + Gly asp L [extracellular space] + H2O [cytosol] → ADP [cytosol] + Gly asp L [cytosol] + H+ [cytosol] + Phosphate [cytosol]
   Genes: k141_50_25 or (k141_102_49 and k141_102_51 and k141_102_52 and k141_102_53)

44. Dipeptide transport via ABC system  gly pro L (DIPEPabc14)
   ATP [cytosol] + Gly pro L C7H12N2O3 [extracellular space] + H2O [cytosol] → ADP [cytosol] + Gly pro L C7H12N2O3 [cytosol] + H+ [cytosol] + Phosphate [cytosol]
   Genes: k141_50_25 or (k141_102_49 and k141_102_51 and k141_102_52 and k141_102_53)

45. Dipeptide transport via ABC system  cgly (DIPEPabc15)
   ATP [cytosol] + Cys Gly [extracellular space] + H2O [cytosol] → ADP [cytosol] + Cys Gly [cytosol] + H+ [cytosol] + Phosphate [cytosol]
   Genes: k141_50_25 or (k141_102_49 and k141_102_51 and k141_102_52 and k141_102_53)

46. Dipeptide transport via ABC system  ala glu (DIPEPabc3)
   Ala L glu L [extracellular space] + ATP [cytosol] + H2O [cytosol] → ADP [cytosol] + Ala L glu L [cytosol] + H+ [cytosol] + Phosphate [cytosol]
   Genes: k141_50_25 or (k141_102_49 and k141_102_51 and k141_102_52 and k141_102_53)

47. Dipeptide transport via ABC system  gly asn (DIPEPabc8)
   ATP [cytosol] + Gly asn L [extracellular space] + H2O [cytosol] → ADP [cytosol] + Gly asn L [cytosol] + H+ [cytosol] + Phosphate [cytosol]
   Genes: k141_50_25 or (k141_102_49 and k141_102_51 and k141_102_52 and k141_102_53)

48. 5-Deoxy-D-ribose transport by diffusion (DRIBtex_1)
   5'-deoxyribose [cytosol] → 5'-deoxyribose [extracellular space]

49. D-serine transport via proton symport (DSERt2)
   H+ [extracellular space] + D-Serine [extracellular space] → H+ [cytosol] + D-Serine [cytosol]
   Genes: k141_1_16 or k141_38_3 or k141_43_19

50. Iron (II) transport via ABC system (FE2abc)
   ATP [cytosol] + Fe2+ [extracellular space] + H2O [cytosol] → ADP [cytosol] + Fe2+ [cytosol] + H+ [cytosol] + Phosphate [cytosol]
   Genes: k141_144_52 or k141_144_53 or k141_144_54 or k141_144_55 or k141_77_73 or (k141_144_55 and k141_88_6) or (k141_77_72 and k141_77_73) or (k141_88_6 and k141_88_8) or (k141_144_55 and k141_88_7 and k141_88_8)

51. Iron transport from ferric-dicitrate via ABC system (FE3DCITabc)
   ATP [cytosol] + Fe(III)dicitrate [extracellular space] + H2O [cytosol] → ADP [cytosol] + 2 Citrate [cytosol] + Iron (Fe3+) [cytosol] + H+ [cytosol] + Phosphate [cytosol]
   Genes: k141_88_6

52. Citrate transport via acetate antiport (CITACt)
   Acetate [extracellular space] + Citrate [cytosol] → Acetate [cytosol] + Citrate [extracellular space]
   Genes: k141_12_68

53. Citrate transport in via Mg complex (CITt10)
   Citrate [extracellular space] + H+ [extracellular space] + Magnesium [extracellular space] → Citrate [cytosol] + H+ [cytosol] + Magnesium [cytosol]
   Genes: k141_110_36

54. Magnesium transport in/out via permease (no H+) (MGt5)
   Magnesium [cytosol] ⇌ Magnesium [extracellular space]
   Genes: k141_102_24 or k141_157_21 or k141_23_18 or k141_58_7 or k141_77_41 or k141_77_67 or k141_95_22

55. Isocitrate transport in via Mg complex (ICITt10)
   H+ [extracellular space] + Isocitrate [extracellular space] + Magnesium [extracellular space] → H+ [cytosol] + Isocitrate [cytosol] + Magnesium [cytosol]
   Genes: k141_110_36

56. Magnesium transport via ABC system (MG2abc), EC 3.6.3.2
   ATP [cytosol] + H2O [cytosol] + Magnesium [extracellular space] → ADP [cytosol] + H+ [cytosol] + Magnesium [cytosol] + Phosphate [cytosol]
   Genes: k141_102_24 or k141_32_39

57. Citrate transport in via Mn complex (CITt11)
   Citrate [extracellular space] + H+ [extracellular space] + Manganese [extracellular space] → Citrate [cytosol] + H+ [cytosol] + Manganese [cytosol]
   Genes: k141_110_36

58. Mn2t
   2 H+ [extracellular space] + Manganese [cytosol] → 2 H+ [cytosol] + Manganese [extracellular space]
   Genes: k141_52_45

59. Manganese transport via ABC system (MNabc), EC 3.6.3.35
   ATP [cytosol] + H2O [cytosol] + Manganese [extracellular space] → ADP [cytosol] + H+ [cytosol] + Manganese [cytosol] + Phosphate [cytosol]
   Genes: k141_72_19 or (k141_1_14 and k141_1_15) or (k141_1_13 and k141_1_14 and k141_1_15) or (k141_1_14 and k141_1_15 and k141_54_2)

60. Manganese transport in via proton symport (MNt2)
   H+ [extracellular space] + Manganese [extracellular space] → H+ [cytosol] + Manganese [cytosol]
   Genes: k141_52_45 or k141_54_4

61. Citrate transport in via Ni complex (CITt12)
   Citrate [extracellular space] + H+ [extracellular space] + Nickel [extracellular space] → Citrate [cytosol] + H+ [cytosol] + Nickel [cytosol]
   Genes: k141_110_36

62. Nickel transport in/out via permease(noH+) (NIt5)
   Nickel [cytosol] ⇌ Nickel [extracellular space]

63. Nickel transport via ABC system (NIabc), EC 3.6.3.24
   ATP [cytosol] + H2O [cytosol] + Nickel [extracellular space] → ADP [cytosol] + H+ [cytosol] + Nickel [cytosol] + Phosphate [cytosol]
   Genes: k141_144_43 or k141_32_41 or k141_58_11

64. Citrate transport in via Co complex (CITt13)
   Citrate [extracellular space] + Co2+ [extracellular space] + H+ [extracellular space] → Citrate [cytosol] + Co2+ [cytosol] + H+ [cytosol]
   Genes: k141_110_36

65. Cobalt (Co+2) transport via diffusion (extracellular to cytoplasm) (COBALTt5)
   Co2+ [cytosol] ⇌ Co2+ [extracellular space]
   Genes: k141_102_24 or k141_157_21 or k141_23_18 or k141_58_7 or k141_95_22

66. Cobalt transport via ABC system (COabc)
   ATP [cytosol] + Co2+ [extracellular space] + H2O [cytosol] → ADP [cytosol] + Co2+ [cytosol] + H+ [cytosol] + Phosphate [cytosol]
   Genes: k141_120_34 or k141_144_31 or k141_58_11 or (k141_144_30 and k141_144_31 and k141_144_32)

67. Citrate transport in via Ca complex (CITt14)
   Calcium [extracellular space] + Citrate [extracellular space] + H+ [extracellular space] → Calcium [cytosol] + Citrate [cytosol] + H+ [cytosol]
   Genes: k141_110_36

68. Calcium efflux  via ABC system (CA2abc1), EC 3.6.3.8
   ATP [cytosol] + Calcium [cytosol] + H2O [cytosol] → ADP [cytosol] + Calcium [extracellular space] + H+ [cytosol] + Phosphate [cytosol]
   Genes: k141_102_7 or k141_25_61 or k141_35_1

69. Citrate transport in via Zn complex (CITt15)
   Citrate [extracellular space] + H+ [extracellular space] + Zinc [extracellular space] → Citrate [cytosol] + H+ [cytosol] + Zinc [cytosol]
   Genes: k141_110_36

70. Iron  III  dicitrate transport via ABC system (FEDCabc)
   ATP [cytosol] + 2 Citrate [extracellular space] + Iron (Fe3+) [extracellular space] + H2O [cytosol] → ADP [cytosol] + 2 Citrate [cytosol] + Iron (Fe3+) [cytosol] + H+ [cytosol] + Phosphate [cytosol]
   Genes: k141_144_52 or k141_30_9 or k141_34_17 or k141_88_6

71. Iron (III) transport via ABC system (FE3abc), EC 3.6.3.30
   ATP [cytosol] + Iron (Fe3+) [extracellular space] + H2O [cytosol] → ADP [cytosol] + Iron (Fe3+) [cytosol] + H+ [cytosol] + Phosphate [cytosol]
   Genes: k141_110_21 or k141_120_26 or k141_144_52 or k141_1_15 or k141_30_9 or k141_54_3 or k141_88_7 or (k141_110_21 and k141_144_52) or (k141_110_21 and k141_88_7) or (k141_144_52 and k141_1_15) or (k141_144_52 and k141_54_3) or (k141_178_3 and k141_88_7) or (k141_1_15 and k141_88_7) or (k141_54_3 and k141_88_7) or (k141_88_6 and k141_88_8)

72. D-fructose transport via PEP:Pyr PTS (FRUpts)
   D-Fructose [extracellular space] + Phosphoenolpyruvate [cytosol] → D-Fructose 1-phosphate [cytosol] + Pyruvate [cytosol]
   Genes: k141_128_15 or k141_23_34 or (k141_157_8 and k141_157_9) or (k141_165_3 and k141_165_4) or (k141_31_4 and k141_31_5) or (k141_128_15 and k141_4_52 and k141_4_53) or (k141_133_8 and k141_5_10 and k141_5_9) or (k141_23_32 and k141_23_34 and k141_5_9) or (k141_23_32 and k141_4_52 and k141_4_53) or (k141_23_33 and k141_4_52 and k141_4_53) or (k141_23_34 and k141_4_52 and k141_4_53) or (k141_5_10 and k141_5_8 and k141_5_9) or (k141_133_7 and k141_133_8 and k141_5_10 and k141_5_9) or (k141_133_10 and k141_133_7 and k141_133_8 and k141_133_9 and k141_4_52 and k141_4_53)

73. Fumarate reversible transport via symport (FUMt2r)
   Fumarate [extracellular space] + H+ [extracellular space] → Fumarate [cytosol] + H+ [cytosol]
   Genes: k141_20_35

74. D-galactonate transport via proton symport, reversible (GALCTNt2r)
   D-Galactonate [extracellular space] + H+ [extracellular space] → D-Galactonate [cytosol] + H+ [cytosol]
   Genes: k141_154_12

75. Galactarate transport in via proton symport (GALCTRt2)
   D Galactarate [extracellular space] + H+ [extracellular space] → D Galactarate [cytosol] + H+ [cytosol]
   Genes: k141_154_12

76. Galactomannan transport via ABC system (GALMAN4abc)
   ATP [cytosol] + Galactomannan(n=4 repeat units mannose, alpha-1,4 man) [extracellular space] + H2O [cytosol] → ADP [cytosol] + Galactomannan(n=4 repeat units mannose, alpha-1,4 man) [cytosol] + H+ [cytosol] + Phosphate [cytosol]
   Genes: k141_102_49 and k141_102_51 and k141_102_52 and k141_102_53 and k141_102_54

77. Galactomannan transport via ABC system (GALMAN6abc)
   ATP [cytosol] + Galactomannan(n=6 repeat units mannose, alpha-1,4 man) [extracellular space] + H2O [cytosol] → ADP [cytosol] + Galactomannan(n=6 repeat units mannose, alpha-1,4 man) [cytosol] + H+ [cytosol] + Phosphate [cytosol]
   Genes: k141_102_49 and k141_102_51 and k141_102_52 and k141_102_53 and k141_102_54

78. Galactitol transport via PEP:Pyr PTS (GALTpts)
   Galactitol [extracellular space] + Phosphoenolpyruvate [cytosol] → Galactitol 1-phosphate [cytosol] + Pyruvate [cytosol]
   Genes: (k141_126_11 and k141_67_13) or (k141_4_52 and k141_4_53) or (k141_126_11 and k141_126_13 and k141_67_13) or (k141_126_11 and k141_126_13 and k141_67_25) or (k141_126_11 and k141_4_52 and k141_4_53 and k141_67_13)

79. D-galacturonate transport via proton symport, reversible (GALURt2r)
   D-Galacturonate [extracellular space] + H+ [extracellular space] → D-Galacturonate [cytosol] + H+ [cytosol]
   Genes: k141_154_12

80. D-galactose transport via ABC system (GALabc), EC 3.6.3.17
   ATP [cytosol] + D-Galactose [extracellular space] + H2O [cytosol] → ADP [cytosol] + D-Galactose [cytosol] + H+ [cytosol] + Phosphate [cytosol]
   Genes: k141_180_20

81. D galactose transport in via proton symport (GALt2)
   D-Galactose [extracellular space] + H+ [extracellular space] → D-Galactose [cytosol] + H+ [cytosol]
   Genes: k141_77_24

82. D-glucosamine transport via PEP:Pyr PTS (GAMpts)
   D-Glucosamine [extracellular space] + Phosphoenolpyruvate [cytosol] → D-Glucosamine 6-phosphate [cytosol] + Pyruvate [cytosol]
   Genes: k141_32_14 or k141_43_9 or (k141_4_52 and k141_4_53) or (k141_102_43 and k141_4_52 and k141_4_53)

83. D gluconate transport via proton symport (GLCNt2ir)
   D Gluconate [extracellular space] + H+ [extracellular space] → D Gluconate [cytosol] + H+ [cytosol]

84. D-glucuronate transport via proton symport, reversible (GLCURt2r)
   D-Glucuronate [extracellular space] + H+ [extracellular space] → D-Glucuronate [cytosol] + H+ [cytosol]
   Genes: k141_154_12 or k141_32_8

85. D-glucose transport via ABC system (GLCabc), EC 3.6.3.17
   ATP [cytosol] + D-Glucose [extracellular space] + H2O [cytosol] → ADP [cytosol] + D-Glucose [cytosol] + H+ [cytosol] + Phosphate [cytosol]
   Genes: k141_180_20 or k141_25_53 or (k141_180_20 and k141_180_21 and k141_5_1) or (k141_25_53 and k141_25_54 and k141_5_1)

86. D-glucose transport via PEP:Pyr PTS (GLCpts)
   D-Glucose [extracellular space] + Phosphoenolpyruvate [cytosol] → D-Glucose 6-phosphate [cytosol] + Pyruvate [cytosol]
   Genes: k141_110_16 or k141_146_39 or k141_32_14 or (k141_140_13 and k141_32_4) or (k141_102_43 and k141_4_52 and k141_4_53) or (k141_23_32 and k141_4_52 and k141_4_53) or (k141_23_33 and k141_4_52 and k141_4_53) or (k141_23_34 and k141_4_52 and k141_4_53) or (k141_102_43 and k141_135_8 and k141_4_52 and k141_4_53) or (k141_102_43 and k141_32_5 and k141_4_52 and k141_4_53)

87. L-glutamine transport via ABC system (GLNabc), EC 3.6.3.21
   ATP [cytosol] + L-Glutamine [extracellular space] + H2O [cytosol] → ADP [cytosol] + L-Glutamine [cytosol] + H+ [cytosol] + Phosphate [cytosol]
   Genes: k141_109_6 or k141_127_18 or k141_151_23 or k141_151_24 or k141_164_14 or k141_4_33 or k141_4_34 or (k141_164_14 and k141_50_15) or (k141_72_16 and k141_72_17) or (k141_50_15 and k141_50_16 and k141_50_17 and k141_50_18)

88. Glucan transport via ATP transporter (GLUCAN2abc)
   ATP [cytosol] + Beta-1,3/1,4-glucan (Barley, n=6, Glc beta1->3,4 Glc) [extracellular space] + H2O [cytosol] → ADP [cytosol] + Beta-1,3/1,4-glucan (Barley, n=6, Glc beta1->3,4 Glc) [cytosol] + H+ [cytosol] + Phosphate [cytosol]

89. Glucan transport via ATP transporter (GLUCANabc)
   ATP [cytosol] + Beta-1,3/1,4-glucan (Barley, n=4, Glc beta1->3,4 Glc) [extracellular space] + H2O [cytosol] → ADP [cytosol] + Beta-1,3/1,4-glucan (Barley, n=4, Glc beta1->3,4 Glc) [cytosol] + H+ [cytosol] + Phosphate [cytosol]

90. L-glutamate transport via ABC system (GLUabc), EC 3.6.3.21
   ATP [cytosol] + L-Glutamate [extracellular space] + H2O [cytosol] → ADP [cytosol] + L-Glutamate [cytosol] + H+ [cytosol] + Phosphate [cytosol]
   Genes: k141_151_23 or k141_151_24 or k141_164_14 or k141_4_33 or k141_4_34 or (k141_164_13 and k141_164_14) or (k141_4_33 and k141_4_34) or (k141_50_15 and k141_50_16 and k141_50_18)

91. L glutamate transport via proton symport  reversible (GLUt2r)
   L-Glutamate [extracellular space] + H+ [extracellular space] → L-Glutamate [cytosol] + H+ [cytosol]
   Genes: k141_64_3

92. Na+/glutamate symport (GLUt4)
   L-Glutamate [extracellular space] + Sodium [extracellular space] → L-Glutamate [cytosol] + Sodium [cytosol]
   Genes: k141_20_35 or k141_64_3

93. Glycine betaine transport via ABC system (GLYBabc)
   ATP [cytosol] + Glycine betaine [extracellular space] + H2O [cytosol] → ADP [cytosol] + Glycine betaine [cytosol] + H+ [cytosol] + Phosphate [cytosol]
   Genes: k141_180_17 or (k141_102_4 and k141_180_18) or (k141_180_17 and k141_180_18) or (k141_77_76 and k141_77_77) or (k141_102_1 and k141_102_2 and k141_102_3 and k141_102_4)

94. Sn-Glycerol 3-phosphate transport via ABC system (GLYC3Pabc), EC 3.6.3.20
   ATP [cytosol] + Glycerol 3-phosphate [extracellular space] + H2O [cytosol] → ADP [cytosol] + Glycerol 3-phosphate [cytosol] + H+ [cytosol] + Phosphate [cytosol]
   Genes: (k141_25_53 and k141_41_12) or (k141_25_53 and k141_25_54 and k141_5_1)

95. Gly-Cys ABC transporters (GLYCYSabc)
   ATP [cytosol] + Gly-Cys [extracellular space] + H2O [cytosol] → ADP [cytosol] + Gly-Cys [cytosol] + Phosphate [cytosol]
   Genes: k141_50_25

96. Dipeptide transport via ABC system gly-gln (GLYGLNtr)
   ATP [cytosol] + Gly-Gln [extracellular space] + H2O [cytosol] → ADP [cytosol] + Gly-Gln [cytosol] + H+ [cytosol] + Phosphate [cytosol]
   Genes: k141_50_25

97. Tripeptide transport (GLYGLYGLNtr)
   ATP [cytosol] + Glycine-glycine-glutamine tripeptide [extracellular space] + H2O [cytosol] → ADP [cytosol] + Glycine-glycine-glutamine tripeptide [cytosol] + H+ [cytosol] + Phosphate [cytosol]
   Genes: k141_50_25

98. Gly-Leu ABC transporters (GLYLEUtr)
   ATP [cytosol] + Gly-Leu [extracellular space] + H2O [cytosol] → ADP [cytosol] + Gly-Leu [cytosol] + Phosphate [cytosol]
   Genes: k141_50_25

99. Dipeptide transport via ABC system gly-met (GLYMETtr)
   ATP [cytosol] + Gly-Met [extracellular space] + H2O [cytosol] → ADP [cytosol] + Gly-Met [cytosol] + H+ [cytosol] + Phosphate [cytosol]
   Genes: k141_50_25

100. Gly-Phe ABC transporters (GLYPHEtr)
   ATP [cytosol] + Gly-Phe [extracellular space] + H2O [cytosol] → ADP [cytosol] + Gly-Phe [cytosol] + Phosphate [cytosol]
   Genes: k141_50_25

101. Gly-Try ABC transporters (GLYTYRabc)
   ATP [cytosol] + Gly-Tyr [extracellular space] + H2O [cytosol] → ADP [cytosol] + Gly-Tyr [cytosol] + Phosphate [cytosol]
   Genes: k141_50_25

102. Glycine transport via ABC system (GLYabcpp)
   ATP [cytosol] + Glycine [periplasm] + H2O [cytosol] → ADP [cytosol] + Glycine [cytosol] + H+ [cytosol] + Phosphate [cytosol]
   Genes: (k141_4_34 and k141_72_16) or (k141_20_4 and k141_20_5 and k141_20_6 and k141_20_7)

103. Glutathione transport (GTHRDt2_1)
   ATP [cytosol] + Reduced glutathione [extracellular space] + H2O [cytosol] → ADP [cytosol] + Reduced glutathione [cytosol] + H+ [cytosol] + Phosphate [cytosol]
   Genes: k141_144_41 or k141_180_9 or (k141_144_43 and k141_180_9) or (k141_164_14 and k141_4_34)

104. H2s transport (diffusion) (H2St1)
   Hydrogen sulfide [cytosol] ⇌ Hydrogen sulfide [extracellular space]
   Genes: none (spontaneous)

105. Bicarbonate transport via ABC (HCO3abc)
   ATP [cytosol] + H2O [cytosol] + Bicarbonate [extracellular space] → ADP [cytosol] + H+ [cytosol] + Bicarbonate [cytosol] + Phosphate [cytosol]
   Genes: k141_180_13

106. Heme transport via ABC system (HEMEti), EC 3.6.3.41
   ATP [cytosol] + H2O [cytosol] + Protoheme [extracellular space] → ADP [cytosol] + H+ [cytosol] + Protoheme [cytosol] + Phosphate [cytosol]
   Genes: k141_88_7

107. Hexanesulfonate transport via ABC system (HEXSabc)
   ATP [cytosol] + H2O [cytosol] + Hexanesulfonate [extracellular space] → ADP [cytosol] + H+ [cytosol] + Hexanesulfonate [cytosol] + Phosphate [cytosol]
   Genes: k141_180_13